One subsystem of Automatically generated from KEGG database (eljungqvist/eciGEL), a genome-scale metabolic model of an organism or community that the file does not name: 6 reactions and 3 genes.

reaction | equation | compartment | EC | gene rule | PMID
acetyl-CoA:phosphate acetyltransferase | Orthophosphate + Acetyl-CoA + 27.9233 prot_AKU26672.1 → CoA + Acetyl phosphate | cytosol | 2.3.1.8 | IB49_09645 | -
acetyl-CoA:phosphate acetyltransferase (reversible) | CoA + Acetyl phosphate + 0.00591591 prot_AKU26672.1 → Orthophosphate + Acetyl-CoA | cytosol | 2.3.1.8 | IB49_09645 | -
acetyl-CoA:phosphate acetyltransferase | Orthophosphate + Acetyl-CoA + 0.00173753 prot_AKU27492.1 → CoA + Acetyl phosphate | cytosol | 2.3.1.8 | IB49_15075 | -
acetyl-CoA:phosphate acetyltransferase (reversible) | CoA + Acetyl phosphate + 0.0284522 prot_AKU27492.1 → Orthophosphate + Acetyl-CoA | cytosol | 2.3.1.8 | IB49_15075 | -
ATP:acetate phosphotransferase (reversible) | ADP + Acetyl phosphate + 0.0333114 prot_AKU26071.1 → ATP + Acetate | cytosol | 2.7.2.1, 2.7.2.15 | IB49_05785 | -
ATP:acetate phosphotransferase | ATP + Acetate + 3.24722 prot_AKU26071.1 → ADP + Acetyl phosphate | cytosol | 2.7.2.1, 2.7.2.15 | IB49_05785 | -

Genes: IB49_09645, IB49_15075, IB49_05785

Subsystem: Taurine and hypotaurine metabolism, Pyruvate metabolism, Methane metabolism, Carbon fixation pathways in prokaryotes